860.19 (emmamglass/PATHGENN): Fructose and mannose metabolism
Organism: Fusobacterium periodonticum
5 reactions and 8 genes.
The model file names no subsystems; reactions are grouped by the subsystem or pathway that their identifiers have in BiGG, VMH, KEGG or MetaCyc, so a group may be only a fragment of its pathway.
Gene identifiers with a prefix, such as fnu:FN1491, appear to be sequence matches in KEGG and can belong to other species.

1. Protein-N(pai)-phosphohistidine:sugar N(pai)-phosphotransferase, EC 2.7.1.69
   D-Fructose + Protein N-pros-phosphohistidine <-> D-fructose-1-phosphate + Protein histidine  (cytosol)
   Genes: fnu:FN1491 or pvi:Cvib_0695 or fpei:C4N17_01835

2. Fructose-1-Phosphate Kinase, EC 2.7.1.56
   ATP + D-fructose-1-phosphate <-> ADP + H+ + D-fructose-1,6-bisphosphate  (cytosol)
   Genes: fpei:C4N17_01830

3. D-Fructose 1-phosphate D-glyceraldehyde-3-phosphate-lyase, EC 4.1.2.13
   D-fructose-1-phosphate <-> Glycerone-phosphate + D-Glyceraldehyde  (cytosol)
   Genes: fpei:C4N17_01975

4. Protein-N(pai)-phosphohistidine:sugar N(pai)-phosphotransferase, EC 2.7.1.69
   D-Mannitol + Protein N-pros-phosphohistidine <-> 1-O-phosphonato-D-mannitol + Protein histidine  (cytosol)
   Genes: dat:HRM2_08670

5. D-Allose-6-Phosphate Aldose-Ketose-Isomerase, EC 5.3.1.-
   D-Allose 6-phosphate <-> Allulose 6-phosphate  (cytosol)
   Genes: pcay:FRD00_24375 or fpei:C4N17_00520